One subsystem of 645462.3 (emmamglass/PATHGENN), a genome-scale metabolic model of Clostridioides difficile CD196: 4 reactions and 6 genes.
The model file names no subsystems; reactions are grouped by the subsystem or pathway that their identifiers have in BiGG, VMH, KEGG or MetaCyc, so a group may be only a fragment of its pathway.
Gene identifiers with a prefix, such as cdc:CD196_1175, appear to be sequence matches in KEGG and can belong to other species.

1. 3'-Phospho-5'-Adenylyl Sulfate 3'-Phosphohydrolase, EC 3.1.3.7
   H2O + 3-phosphoadenylylsulfate => Phosphate + APS  (cytosol)
   Genes: cdc:CD196_1175 or oho:Oweho_1258

2. dimethyl sulfide:menaquinone oxidoreductase, EC 1.8.5.3
   Methyl sulfide + H2O + mql7 <=> DMSO + Menaquinol  (cytosol)
   Genes: dal:Dalk_4207 or vfi:VF_A0081

3. alkanesulfonate, reduced-FMN:oxygen oxidoreductase, EC 1.14.14.5
   Alkanesulfonate + O2 + FMNH2 <=> H2O + FMN + Sulfite + RCHO  (cytosol)
   Genes: pam:PANA_1376

4. thiosulfate:cyanide sulfurtranserase, EC 2.8.1.1
   HCN + H2S2O3 <=> Thiocyanate + H+ + Sulfite  (cytosol)
   Genes: cdf:CD630_15350

Genes: cdc:CD196_1175, oho:Oweho_1258, dal:Dalk_4207, vfi:VF_A0081, pam:PANA_1376, cdf:CD630_15350

Subsystem: Sulfur metabolism